Arginine and proline metabolism in an organism or community that the file does not name
Subsystem of 939_or_mb1_mdr_rdr_dp_mb2_lib_bz_fix (JorgeAEP/JorgeEspejel_MasterThesis), a genome-scale metabolic model of an organism or community that the file does not name. It holds 36 reactions and 34 genes.
The model file names no subsystems; reactions are grouped by the subsystem or pathway that their identifiers have in BiGG, VMH, KEGG or MetaCyc, so a group may be only a fragment of its pathway.

reaction | equation | compartment | EC | gene rule | PMID
ACODA: Acetylornithine deacetylase | N2-Acetyl-L-ornithine + H2O -> Acetate + Ornithine | cytosol | 3.5.1.14, 3.5.1.16 | GFFONJ_00338 or GFFONJ_01476 or GFFONJ_04068 | -
OCBT: Ornithine carbamoyltransferase | Carbamoyl phosphate + Ornithine <-> L-Citrulline + H+ + Phosphate | cytosol | 2.1.3.3 | GFFONJ_00677 | -
ARGSS: Argininosuccinate synthase | L-Aspartate + ATP + L-Citrulline -> AMP + N(omega)-(L-Arginino)succinate + H+ + Diphosphate | cytosol | 6.3.4.5 | GFFONJ_01296 or GFFONJ_01841 | -
ARGSL: Argininosuccinate lyase | N(omega)-(L-Arginino)succinate <-> L-Arginine + Fumarate | cytosol | 4.3.2.1 | GFFONJ_01456 or GFFONJ_01612 | -
ARGDI: Arginine deiminase | L-Arginine + H2O -> L-Citrulline + Ammonium | cytosol | 3.5.3.6 | GFFONJ_01763 | -
ORNDC: Ornithine Decarboxylase | H+ + Ornithine -> CO2 + Putrescine | cytosol | 4.1.1.17 | GFFONJ_03677 | -
PTRCTA: Putrescine Transaminase | 2-Oxoglutarate + Putrescine -> 4-Aminobutanal + L-Glutamate | cytosol | 2.6.1.29, 2.6.1.82 | GFFONJ_01355 | -
ABUTD: Aminobutyraldehyde dehydrogenase | 4-Aminobutanal + H2O + Nicotinamide adenine dinucleotide -> 4-Aminobutanoate + 2 H+ + Nicotinamide adenine dinucleotide - reduced | cytosol | 1.2.1.-, 1.2.1.19, 1.2.1.3 | GFFONJ_00524 or GFFONJ_01351 or GFFONJ_02034 or GFFONJ_02160 | -
ACGS: N-acetylglutamate synthase | Acetyl-CoA + L-Glutamate -> N-Acetyl-L-glutamate + Coenzyme A + H+ | cytosol | 2.3.1.1 | GFFONJ_01476 | -
ACGK: Acetylglutamate kinase | N-Acetyl-L-glutamate + ATP -> N-Acetyl-L-glutamyl 5-phosphate + ADP | cytosol | 2.7.2.8 | GFFONJ_02203 | -
AGPR: N-acetyl-g-glutamyl-phosphate reductase | N-Acetyl-L-glutamate 5-semialdehyde + Nicotinamide adenine dinucleotide phosphate + Phosphate <-> N-Acetyl-L-glutamyl 5-phosphate + H+ + Nicotinamide adenine dinucleotide phosphate - reduced | cytosol | 1.2.1.38 | GFFONJ_01346 | -
ACOTA: Acetylornithine transaminase | N2-Acetyl-L-ornithine + 2-Oxoglutarate <-> N-Acetyl-L-glutamate 5-semialdehyde + L-Glutamate | cytosol | 2.6.1.11 | GFFONJ_00678 or GFFONJ_01355 | -
GLU5K: Glutamate 5-kinase | ATP + L-Glutamate -> ADP + L-Glutamate 5-phosphate | cytosol | 2.7.2.11 | GFFONJ_01239 | -
G5SD: Glutamate-5-semialdehyde dehydrogenase | L-Glutamate 5-phosphate + H+ + Nicotinamide adenine dinucleotide phosphate - reduced -> L-Glutamate 5-semialdehyde + Nicotinamide adenine dinucleotide phosphate + Phosphate | cytosol | 1.2.1.41 | GFFONJ_01238 | -
SPMS: Spermidine synthase | S-Adenosylmethioninamine + Putrescine -> 5-Methylthioadenosine + H+ + Spermidine | cytosol | 2.5.1.16 | GFFONJ_03930 | -
MTAN: Methylthioadenosine nucleosidase | 5-Methylthioadenosine + H2O -> 5-Methylthio-D-ribose + Adenine | cytosol | 3.2.2.16, 3.2.2.9 | GFFONJ_03385 | -
MTRK: 5-methylthioribose kinase | 5-Methylthio-D-ribose + ATP -> 5-Methylthio-5-deoxy-D-ribose 1-phosphate + ADP + H+ | cytosol | 2.7.1.100 | - | -
MTRI: 5-methylthioribose-1-phosphate isomerase | 5-Methylthio-5-deoxy-D-ribose 1-phosphate <-> 5-Methylthio-5-deoxy-D-ribulose 1-phosphate | cytosol | 5.3.1.23 | - | -
ADMDC: Adenosylmethionine decarboxylase | S-Adenosyl-L-methionine + H+ -> S-Adenosylmethioninamine + CO2 | cytosol | 4.1.1.50 | - | -
AGMT: Agmatinase | Agmatine + H2O -> Putrescine + Urea | cytosol | 3.5.3.11 | GFFONJ_03558 | -
AMPTASEPG: Aminopeptidase (pro-gly) | H2O + L-Prolinylglycine -> Glycine + L-Proline | cytosol | - | GFFONJ_00056 or GFFONJ_00495 | -
PROD2: Proline dehydrogenase | Flavin adenine dinucleotide oxidized + L-Proline -> 1-Pyrroline-5-carboxylate + Flavin adenine dinucleotide reduced + H+ | cytosol | 1.5.-.-, 1.5.99.8 | GFFONJ_04060 | -
P5CD: 1-pyrroline-5-carboxylate dehydrogenase | 1-Pyrroline-5-carboxylate + 2 H2O + Nicotinamide adenine dinucleotide -> L-Glutamate + H+ + Nicotinamide adenine dinucleotide - reduced | cytosol | 1.2.1.88, 1.5.1.12 | GFFONJ_04060 | -
P5CR: Pyrroline-5-carboxylate reductase | 1-Pyrroline-5-carboxylate + 2 H+ + Nicotinamide adenine dinucleotide phosphate - reduced -> Nicotinamide adenine dinucleotide phosphate + L-Proline | cytosol | 1.5.1.2 | GFFONJ_02790 | -
PROD3: Proline dehydrogenase (q8) | L-Proline + Ubiquinone-8 -> 1-Pyrroline-5-carboxylate + H+ + Ubiquinol-8 | cytosol | - | GFFONJ_04060 | -
P5CRx: Pyrroline-5-carboxylate reductase(nadh) | 1-Pyrroline-5-carboxylate + 2 H+ + Nicotinamide adenine dinucleotide - reduced -> Nicotinamide adenine dinucleotide + L-Proline | cytosol | 1.5.1.2, 1.5.99.8 | GFFONJ_02790 | -
PROR | L-Proline <-> D-Proline | cytosol | - | GFFONJ_00733 | -
CBPS: Carbamoyl-phosphate synthase (glutamine-hydrolysing) | 2 ATP + L-Glutamine + H2O + Bicarbonate -> 2 ADP + Carbamoyl phosphate + L-Glutamate + 2 H+ + Phosphate | cytosol | 6.3.5.5 | GFFONJ_02856 or GFFONJ_02876 or (GFFONJ_02856 and GFFONJ_02876) | -
HPROb: L hydroxyproline reductase  NADP | L 1 Pyrroline 3 hydroxy 5 carboxylate + 2 H+ + Nicotinamide adenine dinucleotide phosphate - reduced <-> Trans 4 Hydroxy L proline + Nicotinamide adenine dinucleotide phosphate | cytosol | 1.5.1.12, 1.5.1.2 | - | -
PHCD: L-1-pyrroline-3-hydroxy-5-carboxylate dehydrogenase | L 1 Pyrroline 3 hydroxy 5 carboxylate + 2 H2O + Nicotinamide adenine dinucleotide -> L erythro 4 Hydroxyglutamate + H+ + Nicotinamide adenine dinucleotide - reduced | cytosol | 1.2.1.88, 1.5.1.12 | GFFONJ_04060 | -
EHGLAT: L erythro 4 Hydroxyglutamate2 oxoglutarate aminotransferase | 2-Oxoglutarate + L erythro 4 Hydroxyglutamate -> 4 Hydroxy 2 oxoglutarate + L-Glutamate | cytosol | 2.6.1.23 | GFFONJ_00577 or GFFONJ_02843 | -
PY5CCR | L 1 Pyrroline 3 hydroxy 5 carboxylate + Nicotinamide adenine dinucleotide - reduced + 2 H+ -> Trans 4 Hydroxy L proline + Nicotinamide adenine dinucleotide | cytosol | - | GFFONJ_02790 | -
PY5CCR2 | L 1 Pyrroline 3 hydroxy 5 carboxylate + Nicotinamide adenine dinucleotide phosphate - reduced + 2 H+ -> Trans 4 Hydroxy L proline + Nicotinamide adenine dinucleotide phosphate | cytosol | - | GFFONJ_02790 | -
PY5CDHE | L 1 Pyrroline 3 hydroxy 5 carboxylate + 2 H2O + Nicotinamide adenine dinucleotide phosphate -> L erythro 4 Hydroxyglutamate + H+ + Nicotinamide adenine dinucleotide phosphate - reduced | cytosol | - | GFFONJ_04060 | -
SSALx: Succinate-semialdehyde dehydrogenase (NAD) | H2O + Nicotinamide adenine dinucleotide + Succinic semialdehyde -> 2 H+ + Nicotinamide adenine dinucleotide - reduced + Succinate | cytosol | 1.2.1.16, 1.2.1.24 | GFFONJ_00709 or GFFONJ_04175 | -
SSALy: Succinate-semialdehyde dehydrogenase (NADP) | H2O + Nicotinamide adenine dinucleotide phosphate + Succinic semialdehyde -> 2 H+ + Nicotinamide adenine dinucleotide phosphate - reduced + Succinate | cytosol | 1.2.1.16, 1.2.1.79 | GFFONJ_00709 or GFFONJ_02034 or GFFONJ_04175 | -